Glycolysis/gluconeogenesis in Salmonella enterica subsp enterica serovar Paratyphi A str GXS2268
Subsystem of AGORA2 Salmonella enterica subsp enterica serovar Paratyphi A str GXS2268, a genome-scale metabolic model of Salmonella enterica subsp enterica serovar Paratyphi A str GXS2268, version 2.01. It holds 36 reactions and 38 genes.

- Water + Salicin 6-phosphate => 2-(Hydroxymethyl)phenol + D-Glucose 6-phosphate in the cytosol. 6-phospho-beta-glucosidase (EC 3.2.1.86), encoded by GXSPA_RS20010.
- D-Glucose 6-phosphate <=> beta-D-glucose 6-phosphate in the cytosol. alpha-D-Glucose 6-phosphate ketol-isomerase (EC 5.3.1.9), encoded by GXSPA_RS24975.
- beta-D-glucose 6-phosphate <=> D-Fructose 6-phosphate in the cytosol. beta-D-Glucose 6-phosphate ketol-isomerase (EC 5.3.1.9), encoded by GXSPA_RS24975.
- ATP + D-Fructose 6-phosphate => ADP + D-Fructose 1,6-bisphosphate + proton in the cytosol. Phosphofructokinase (EC 2.7.1.11), encoded by 1072568.3.1555_23.peg or 1072568.3.4090_22.peg.
- D-Fructose 1,6-bisphosphate <=> Dihydroxyacetone phosphate + Glyceraldehyde 3-phosphate in the cytosol. Fructose-Bisphosphate Aldolase (EC 4.1.2.13), encoded by 1072568.3.3066_5.peg or 1072568.3.3265_5.peg or 1072568.3.3811_5.peg or 1072568.3.690_4.peg.
- Dihydroxyacetone phosphate <=> Glyceraldehyde 3-phosphate in the cytosol. Triose-Phosphate Isomerase (EC 5.3.1.1), encoded by 1072568.3.4111_45.peg.
- Glyceraldehyde 3-phosphate + Nicotinamide adenine dinucleotide + hydrogenphosphate <=> 3-Phospho-D-glyceroyl phosphate + proton + Nicotinamide adenine dinucleotide - reduced in the cytosol. Glyceraldehyde-3-Phosphate Dehydrogenase (EC 1.2.1.12, 1.2.1.59), no gene assigned.
- 3-Phospho-D-glyceroyl phosphate + Water => 3-Phospho-D-glycerate + proton + hydrogenphosphate in the cytosol. Acylphosphatase (EC 3.6.1.7), encoded by GXSPA_RS14755.
- 3-Phospho-D-glycerate + ATP <=> 3-Phospho-D-glyceroyl phosphate + ADP in the cytosol. Phosphoglycerate Kinase (EC 2.7.2.3), encoded by 1072568.3.3067_30.peg.
- Glyceraldehyde 3-phosphate + Nicotinamide adenine dinucleotide phosphate + hydrogenphosphate <=> 3-Phospho-D-glyceroyl phosphate + proton + Nicotinamide adenine dinucleotide phosphate - reduced in the cytosol. D-Glyceraldehyde-3-phosphate:NADP+ oxidoreductase(phosphorylating) (EC 1.2.1.13, 1.2.1.59), encoded by 1072568.3.1359_12.peg or 1072568.3.4546_12.peg.
- D-Glycerate 2-phosphate <=> 3-Phospho-D-glycerate in the cytosol. Phosphoglycerate Mutase (EC 5.4.2.1, 5.4.2.11, 5.4.2.12), encoded by 1072568.3.2056_33.peg or 1072568.3.4601_33.peg.
- D-Fructose 1,6-bisphosphate + Water => D-Fructose 6-phosphate + hydrogenphosphate in the cytosol. Fructose-Bisphosphatase (EC 3.1.3.11), encoded by 1072568.3.4115_10.peg or 1072568.3.4421_8.peg.
- D-Glucose 6-phosphate <=> D-Fructose 6-phosphate in the cytosol. Glucose-6-Phosphate Isomerase (EC 5.3.1.9), encoded by 1072568.3.4216_27.peg.
- D-Glucose 1-phosphate <=> D-Glucose 6-phosphate in the cytosol. Phosphoglucomutase (EC 5.4.2.2, 5.4.2.5, 5.4.2.8), no gene assigned.
- Water + Salicin 6-phosphate => 2-(Hydroxymethyl)phenol + beta-D-glucose 6-phosphate in the cytosol. Salicin 6 phosphate glucohydrolase (EC 3.2.1.86), encoded by GXSPA_RS20010.
- Arbutin 6-phosphate + Water => D-Glucose 6-phosphate + Hydroquinone in the cytosol. Arbutin 6-phosphate glucohydrolase (EC 3.2.1.86), encoded by GXSPA_RS20010.
- Arbutin 6-phosphate + Water => beta-D-glucose 6-phosphate + Hydroquinone in the cytosol. Arbutin 6-phosphate glucohydrolase (EC 3.2.1.86), encoded by GXSPA_RS20010.
- Ethanol + Nicotinamide adenine dinucleotide <=> Acetaldehyde + proton + Nicotinamide adenine dinucleotide - reduced in the cytosol. alcohol dehydrogenase (ethanol) (EC 1.1.1.1, 1.1.1.71), encoded by GXSPA_RS26055 or GXSPA_RS11890 or GXSPA_RS12645.
- Acetaldehyde + Water + Nicotinamide adenine dinucleotide => Acetate + 2 proton + Nicotinamide adenine dinucleotide - reduced in the cytosol. Aldehyde Dehydrogenase (Acetaldehyde, NAD) (EC 1.2.1.3, 1.2.1.5), encoded by GXSPA_RS20385.
- Acetate + ATP + Coenzyme A => Acetyl-CoA + AMP + Diphosphate in the cytosol. Acetyl Coenzyme A Synthetase (EC 6.2.1.1), encoded by GXSPA_RS25220.
- S-Acetyldihydrolipoamide + Coenzyme A <=> Acetyl-CoA + dihydrolipoamide in the cytosol. pyruvate dehydrogenase (dihydrolipoamide) reversible (EC 2.3.1.12), encoded by GXSPA_RS07615.
- dihydrolipoamide + Nicotinamide adenine dinucleotide => proton + lipoamide + Nicotinamide adenine dinucleotide - reduced in the cytosol. pyruvate dehydrogenase (dihydrolipoamide dehydrogenase) (EC 1.8.1.4), encoded by GXSPA_RS07620 or GXSPA_RS07620 or GXSPA_RS16535.
- Acetaldehyde + Thiamine diphosphate <=> Hydroxy ethyl Thiamin diphosphate in the cytosol. Thiamin diphosphate carboxylase, encoded by GXSPA_RS08940.
- D-Glyceraldehyde + Water + Nicotinamide adenine dinucleotide => D-glycerate + 2 proton + Nicotinamide adenine dinucleotide - reduced in the cytosol. aldehyde dehydrogenase D glyceraldehyde NAD, encoded by GXSPA_RS20385.
- 6-Phospho-beta-D-glucosyl-(1,4)-D-glucose + Water => D-Glucose 6-phosphate + D-glucose in the cytosol. 6-phospho-beta-glucosidase (EC 3.2.1.86), encoded by GXSPA_RS20010.
- beta D-glucose <=> D-glucose in the cytosol. aldose 1-epimerase (glucose), reversible (EC 5.1.3.3), encoded by GXSPA_RS15715.
- ATP + D-glucose => ADP + D-Glucose 6-phosphate + proton in the cytosol. Hexokinase (D-Glucose:ATP) (EC 2.7.1.1, 2.7.1.2), encoded by GXSPA_RS08950.
- D-Glycerate 2-phosphate <=> Water + Phosphoenolpyruvate in the cytosol. Enolase (EC 4.2.1.11), encoded by 1072568.3.2930_3.peg.
- ADP + proton + Phosphoenolpyruvate => ATP + Pyruvate in the cytosol. Pyruvate Kinase (EC 2.7.1.40), encoded by 1072568.3.1513_36.peg or 1072568.3.969_36.peg.
- L-lactate + Nicotinamide adenine dinucleotide <=> proton + Nicotinamide adenine dinucleotide - reduced + Pyruvate in the cytosol. L-Lactate Dehydrogenase (EC 1.1.1.27), encoded by GXSPA_RS22830.
- ATP + Water + Pyruvate => AMP + 2 proton + Phosphoenolpyruvate + hydrogenphosphate in the cytosol. phosphoenolpyruvate synthase (EC 2.7.9.2), encoded by GXSPA_RS13505.
- ATP + D-Fructose 1-phosphate => ADP + D-Fructose 1,6-bisphosphate + proton in the cytosol. fructose-1-phosphate kinase (EC 2.7.1.56), encoded by unknown gene and GXSPA_RS09800.
- D-Glucose 1-phosphate + Water => D-glucose + hydrogenphosphate in the cytosol. Glucose-1-phosphatase, irreversible, encoded by GXSPA_RS14610.
- ATP + D-Glucose 1-phosphate + proton => ADP alpha-D-glucoside(2-) + Diphosphate in the cytosol. glucose-1-phosphate adenylyltransferase (EC 2.7.7.27), encoded by GXSPA_RS22155 and unknown gene.
- ATP + beta D-glucose => ADP + beta-D-glucose 6-phosphate + proton in the cytosol. ATPD-glucose 6-phosphotransferase (EC 2.7.1.1), encoded by GXSPA_RS08950.
- ATP + D-Tagatose 6-phosphate => ADP + proton + D-Tagatose 1,6-biphosphate in the cytosol. Phosphofructokinase (EC 2.7.1.11), encoded by (unknown gene and GXSPA_RS09800) or GXSPA_RS24430.

Genes: GXSPA_RS20010, GXSPA_RS25220, GXSPA_RS14755, GXSPA_RS26055, GXSPA_RS11890, GXSPA_RS12645, GXSPA_RS20385, 1072568.3.2930_3.peg, 1072568.3.3066_5.peg, 1072568.3.3265_5.peg, 1072568.3.3811_5.peg, 1072568.3.690_4.peg, 1072568.3.4115_10.peg, 1072568.3.4421_8.peg, GXSPA_RS09800, GXSPA_RS14610, GXSPA_RS24975, GXSPA_RS15715, 1072568.3.1359_12.peg, 1072568.3.4546_12.peg, GXSPA_RS22155, GXSPA_RS08950, GXSPA_RS22830, GXSPA_RS07615, GXSPA_RS07620, GXSPA_RS16535, 1072568.3.1555_23.peg, 1072568.3.4090_22.peg, GXSPA_RS24430, 1072568.3.4216_27.peg, 1072568.3.3067_30.peg, 1072568.3.2056_33.peg, 1072568.3.4601_33.peg, GXSPA_RS13505, 1072568.3.1513_36.peg, 1072568.3.969_36.peg, GXSPA_RS08940, 1072568.3.4111_45.peg